ubiquinol-8 biosynthesis (eukaryotic) in Segatella copri
Subsystem of 165179.0 (lanl/friendlyNets), a genome-scale metabolic model of Segatella copri. It holds 3 reactions.
The model file names no subsystems; reactions are grouped by the subsystem or pathway that their identifiers have in BiGG, VMH, KEGG or MetaCyc, so a group may be only a fragment of its pathway.

1. RXN-9277, EC 1.14.13.-
   NADPH + O2 + H+ + 3-Octaprenyl-4-hydroxybenzoate → 3,4-dihydroxy-5-all-trans-octaprenylbenzoate + H2O + NADP  (cytosol)

2. 3-octaprenyl-4,5-dihydroxybenzoate methyltransferase, EC 2.1.1.114
   S-Adenosyl-L-methionine + 3,4-dihydroxy-5-all-trans-octaprenylbenzoate → S-Adenosyl-homocysteine + H+ + 3-(3,7,11,15,19,23-octamethyltetracosa-2,6,10,14,18,22-hexaenyl) -4-hydroxy-5-methoxy-benzoic acid  (cytosol)

3. RXN-9283, EC 4.1.1.-
   3-(3,7,11,15,19,23-octamethyltetracosa-2,6,10,14,18,22-hexaenyl) -4-hydroxy-5-methoxy-benzoic acid + H+ → CO2 + 2-Octaprenyl-6-methoxyphenol  (cytosol)